645464.3 (emmamglass/PATHGENN): Transport
Organism: Campylobacter jejuni subsp. jejuni M1
34 reactions.
The model file names no subsystems; reactions are grouped by the subsystem or pathway that their identifiers have in BiGG, VMH, KEGG or MetaCyc, so a group may be only a fragment of its pathway.

reaction | equation | compartment | EC | gene rule | PMID
L-methionine transport via diffusion (extracellular to periplasm) | L-Methionine [extracellular] => L-Methionine [cytosol] | several | - | - | -
chloride (Cl-1) transport via diffusion (extracellular to periplasm) | Cl- [extracellular] => Cl- [cytosol] | several | - | - | -
Riboflavin permease | Riboflavin [extracellular] => Riboflavin [cytosol] | several | - | - | -
L-threonine transport via diffusion (extracellular to periplasm) | L-Threonine [extracellular] => L-Threonine [cytosol] | several | - | - | -
L-arginine transport via diffusion | L-Arginine [extracellular] => L-Arginine [cytosol] | several | - | - | -
- | L-Glutamate [extracellular] + L-Proline [extracellular] => L-Glutamate [cytosol] + L-Proline [cytosol] | several | - | - | -
Pantothenate transport via diffusion (extracellular to periplasm) | PAN [extracellular] => PAN [cytosol] | several | - | - | -
Nicotinamide Transport | Nicotinamide [extracellular] => Nicotinamide [cytosol] | several | - | - | -
L-histidine transport via diffusion (extracellular to periplasm) | L-Histidine [extracellular] => L-Histidine [cytosol] | several | - | - | -
L-isoleucine transport via diffusion (extracellular to periplasm) | L-Isoleucine [extracellular] => L-Isoleucine [cytosol] | several | - | - | -
phosphate transport via diffusion (extracellular to periplasm) | Phosphate [extracellular] => Phosphate [cytosol] | several | - | - | -
Trans-Rxnbwi-115362.Ce.Maizeexp.Lys_Lys | L-Lysine [extracellular] => L-Lysine [cytosol] | several | - | - | -
manganese transport in via permease (no H+) | Mn2+ [extracellular] => Mn2+ [cytosol] | several | - | - | -
L-tyrosine transport via diffusion (extracellular to periplasm) | L-Tyrosine [extracellular] => L-Tyrosine [cytosol] | several | - | - | -
L-cysteine transport via diffusion (extracellular to periplasm) | L-Cysteine [extracellular] => L-Cysteine [cytosol] | several | - | - | -
tryptophan uptake | L-Tryptophan [extracellular] => L-Tryptophan [cytosol] | several | - | - | -
magnesium transport in/out via permease (no H+) | Mg [extracellular] => Mg [cytosol] | several | 1.A.35.-.- | - | -
Trans-Rxnbwi-115362.Ce.Maizeexp.Val_Val | L-Valine [extracellular] => L-Valine [cytosol] | several | - | - | -
Vitamin B6 Transport (Plasma Membrane) | Pyridoxol [extracellular] => Pyridoxol [cytosol] | several | - | - | -
calcium (Ca+2) transport via diffusion (extracellular to periplasm) | Ca2+ [extracellular] => Ca2+ [cytosol] | several | - | - | -
Folate Transport (Plasma Membrane) | Folate [extracellular] => Folate [cytosol] | several | - | - | -
TRANS-RXN0-240.cp | BIOT [extracellular] => BIOT [cytosol] | several | - | - | -
L-leucine transport via diffusion (extracellular to periplasm) | L-Leucine [extracellular] => L-Leucine [cytosol] | several | - | - | -
cobalt (Co+2) transport via diffusion (extracellular to periplasm) | Co2+ [extracellular] => Co2+ [cytosol] | several | - | - | -
Potassium uptake | K+ [extracellular] => K+ [cytosol] | several | 1.A.1.-.- | - | -
Aspartate:Na+ symporter | L-Aspartate [extracellular] + Na+ [extracellular] => L-Aspartate [cytosol] + Na+ [cytosol] | several | - | - | -
Hypoxanthine transport via diffusion (extracellular to periplasm) | HYXN [extracellular] => HYXN [cytosol] | several | - | - | -
Asparagine/Na+ symporter | L-Asparagine [extracellular] + Na+ [extracellular] => L-Asparagine [cytosol] + Na+ [cytosol] | several | - | - | -
L-serine via sodium symport (periplasm) | L-Serine [extracellular] + Na+ [extracellular] => L-Serine [cytosol] + Na+ [cytosol] | several | - | - | -
Na+ Glutamine symporter | L-Glutamine [extracellular] + Na+ [extracellular] => L-Glutamine [cytosol] + Na+ [cytosol] | several | - | - | -
D-Glucose Transport Via Pep:Pyr Pts | D-Glucose [extracellular] + Phosphoenolpyruvate [cytosol] => Pyruvate [cytosol] + D-glucose-6-phosphate [cytosol] | several | - | - | -
glycine transport in via sodium symport (periplasm) | Glycine [extracellular] + Na+ [extracellular] => Glycine [cytosol] + Na+ [cytosol] | several | - | - | -
cytosine transport via diffusion (extracellular to periplasm) | Cytosine [extracellular] => Cytosine [cytosol] | several | - | - | -
L-phenylalanine transport via diffusion (extracellular to periplasm) | L-Phenylalanine [extracellular] => L-Phenylalanine [cytosol] | several | - | - | -